salu_target_model_sco (kaist-sbml/gem): Anaplerotic Reactions
Organism: an organism or community that the file does not name
8 reactions and 9 genes.

1. Isocitrate lyase (ICL), EC 4.1.3.1
   Isocitrate => Glyoxylate + Succinate  (cytoplasm)
   Genes: DC74_1041

2. malate synthase (MALS), EC 2.3.3.9
   H2O + Acetyl-CoA + Glyoxylate => H+ + Coenzyme A + L-Malate  (cytoplasm)
   Genes: DC74_6409 or DC74_1042

3. malic enzyme (NAD) (ME1), EC 1.1.1.38, 1.1.1.39
   L-Malate + Nicotinamide adenine dinucleotide => Nicotinamide adenine dinucleotide - reduced + CO2 + Pyruvate  (cytoplasm)
   Genes: DC74_3392 or DC74_5424

4. malic enzyme (NADP) (ME2), EC 1.1.1.40
   L-Malate + Nicotinamide adenine dinucleotide phosphate => CO2 + Pyruvate + Nicotinamide adenine dinucleotide phosphate - reduced  (cytoplasm)
   Genes: DC74_3392 or DC74_5424

5. inorganic diphosphatase (PPA), EC 3.6.1.1
   H2O + Diphosphate => 2 Phosphate + H+  (cytoplasm)
   Genes: DC74_4559

6. inorganic diphosphatase (one proton translocation) (PPA_1), EC 3.6.1.1
   H2O [cytoplasm] + Diphosphate [cytoplasm] => H+ [extracellular] + 2 Phosphate [cytoplasm]
   Genes: DC74_4510

7. phosphoenolpyruvate carboxykinase (GTP) (PEPCK)
   GTP + Oxaloacetate => GDP + Phosphoenolpyruvate + CO2  (cytoplasm)
   Genes: DC74_5161

8. phosphoenolpyruvate carboxylase (PPC), EC 4.1.1.31
   CO2 + H2O + Phosphoenolpyruvate => H+ + Oxaloacetate + Phosphate  (cytoplasm)
   Genes: DC74_3571